AGORA2 Escherichia coli 2850750: Glutathione metabolism
Organism: Escherichia coli 2850750
12 reactions and 22 genes.

1. Alanyl Aminopeptidase (Cys-Gly), EC 3.4.11.1, 3.4.11.2, 3.4.11.23, 3.4.13.-, 3.4.13.18
   L-cysteinylglycine + H2O => L-cysteine + Glycine  (cytosol)
   Genes: (EC2850750_RS01910 or WP_001018194.1) or EC2850750_RS25160 or EC2850750_RS14505 or EC2850750_RS06360 or EC2850750_RS02400 or EC2850750_RS05735 or EC2850750_RS15165 or (EC2850750_RS25730 or EC2850750_RS05735)

2. Gamma-Glutamylcysteine Synthetase, EC 6.3.2.2
   ATP + L-cysteine + L-glutamate => ADP + gamma-L-Glutamyl-L-cysteine + H+ + phosphate  (cytosol)
   Genes: WP_001130621.1 or EC2850750_RS16145 or WP_000611802.1

3. Glutathione Synthetase, EC 6.3.2.3
   ATP + gamma-L-Glutamyl-L-cysteine + Glycine => ADP + Reduced glutathione + H+ + phosphate  (cytosol)
   Genes: EC2850750_RS17670

4. Glutathione: 15-HPETE oxidoreductase
   15(S)-HPETE(1-) + 2 Reduced glutathione <=> Oxidized glutathione + H2O + (15S)-15-Hydroxy-5,8,11-cis-13-trans-eicosatetraenoate  (cytosol)
   Genes: EC2850750_RS11200 or WP_001154187.1

5. glutathione disulfide reductase, EC 1.8.1.7
   2 Reduced glutathione + NADP+ <=> Oxidized glutathione + H+ + NADPH  (cytosol)
   Genes: WP_000160808.1 or EC2850750_RS20940

6. Glutathione Peroxidase, EC 1.11.1.9
   2 Reduced glutathione + Hydrogen peroxide => Oxidized glutathione + 2 H2O  (cytosol)
   Genes: (EC2850750_RS11200 or WP_001154187.1) or (WP_001154187.1 or EC2850750_RS11200)

7. Glutathione:poly(4-glutamyl-cysteinyl)glycine 4-glutamylcysteinyltransferase
   (gamma-Glutamylcysteine)n-glycine + Reduced glutathione <=> [Glu(-Cys)]n+1-Gly + Glycine  (cytosol)
   Genes: WP_000595073.1

8. 5-Oxoproline Amidohydrolase (ATP-Hydrolysing) (Ir), EC 3.5.2.9
   5-oxoprolinate + ATP + 2 H2O => ADP + L-glutamate + H+ + phosphate  (cytosol)
   Genes: EC2850750_RS17615 or WP_000105566.1

9. (5-Glutamyl)-peptide:amino-acid 5-glutamyltransferase, EC 2.3.2.2
   L-3-Cyanoalanine + L-glutamate + H+ <=> gamma-Glutamyl-beta-cyanoalanine + H2O  (cytosol)
   Genes: EC2850750_RS20625

10. (5-Glutamyl)-peptide:amino-acid 5-glutamyltransferase, EC 2.3.2.2
   L-3-Cyanoalanine + L-glutamate + 2 H+ => gamma-Glutamyl-3-aminopropiononitrile + CO2 + H2O  (cytosol)
   Genes: EC2850750_RS20625

11. Gamma-glutamyltransferase, EC 2.3.2.2
   L-cysteinylglycine + L-glutamate => Reduced glutathione + H2O  (cytosol)
   Genes: EC2850750_RS20625

12. trypanothione:hydroperoxide oxidoreductase
   N1,N8-Bis(glutathionyl)spermidine + Hydroperoxide <=> H2O + ROH + Trypanothione disulfide  (cytosol)
   Genes: WP_001068682.1

Genes: EC2850750_RS20625, EC2850750_RS01910, WP_001018194.1, EC2850750_RS25160, EC2850750_RS14505, EC2850750_RS06360, EC2850750_RS02400, EC2850750_RS05735, EC2850750_RS15165, EC2850750_RS25730, WP_001130621.1, EC2850750_RS16145, WP_000611802.1, EC2850750_RS11200, WP_001154187.1, WP_000160808.1, EC2850750_RS20940, EC2850750_RS17670, EC2850750_RS17615, WP_000105566.1, WP_000595073.1, WP_001068682.1